One subsystem of GCA_006742065.1 (dienerlab/2026_strain_course), a genome-scale metabolic model of an organism or community that the file does not name: 3 reactions and 1 gene.

1. UDP-N-acetyl-D-glucosamine 2-epimerase, EC 5.1.3.14
   H2O + UDP-N-acetylglucosamine => UDP + N-Acetyl-D-mannosamine  (cytosol)

2. UDP-N-acetyl-D-glucosamine 2-epimerase, EC 5.1.3.14
   UDP-N-acetylglucosamine <=> UDP-N-acetyl-D-mannosamine  (cytosol)
   Genes: AP019716_1_413

3. N-acetyl-D-mannosamine N-acetylmannosaminohydrolase, EC 5.1.3.14
   H2O + UDP-N-acetyl-D-mannosamine => UDP + N-Acetyl-D-mannosamine  (cytosol)
   Genes: AP019716_1_413

Subsystem: Salmonella enterica serotype O:54 O antigen biosynthesis